A KEGG organism pathway
Organism: Cedecea neteri M006 (Prokaryotes > Bacteria > Enterobacteria > Cedecea)
Genes are placed on KEGG's reference pathway by orthology. The organism may not use every step.

[Genes]
LH23_01360: RNA pyrophosphohydrolase [K08311; EC 3.6.1.-]
rne (LH23_13675): ribonuclease E [K08300; EC 3.1.26.12]
LH23_05995: ATP-dependent RNA helicase RhlB [K03732; EC 5.6.2.7]
eno (LH23_01145): enolase [K01689; EC 4.2.1.11]
LH23_18505: enolase [K01689; EC 4.2.1.11]
LH23_02780: polynucleotide phosphorylase/polyadenylase [K00962; EC 2.7.7.8]
LH23_11985: ATP-dependent RNA helicase RhlE [K11927; EC 5.6.2.7]
LH23_07695: exoribonuclease R [K12573; EC 3.1.13.1]
LH23_02770: DEAD/DEAH box helicase [K05592; EC 5.6.2.7]
LH23_06170: ATP-dependent DNA helicase RecQ [K03654; EC 5.6.2.4]
rho (LH23_06005): transcription termination factor Rho [K03628]
LH23_05705: 6-phosphofructokinase [K00850; EC 2.7.1.11]
dnaK (LH23_08680): molecular chaperone DnaK [K04043]
groEL (LH23_07225): molecular chaperone GroEL [K04077; EC 5.6.1.7]
hfq (LH23_07660): RNA-binding protein Hfq [K03666]
LH23_22995: polyphosphate kinase [K00937; EC 2.7.4.1]
pcnB (LH23_09155): poly(A) polymerase I [K00970; EC 2.7.7.19]

This pathway is RNA degradation - Cedecea neteri M006.
KEGG pathway cem03018
Class: Genetic Information Processing > Folding, sorting and degradation
